formaldehyde oxidation II (glutathione-dependent) in an organism or community that the file does not name
Subsystem of ecoli (jotech/gapseq), a genome-scale metabolic model of an organism or community that the file does not name. It holds 6 reactions and 4 genes.

reaction | equation | compartment | EC | gene rule | PMID
S-Formylglutathione hydrolase | H2O + S-Formylglutathione => H+ + GSH + Formate | cytosol | 3.1.2.12 | NP_414889.1 or NP_416659.1 | -
S-(hydroxymethyl)glutathione synthase | GSH + Formaldehyde <=> S-(Hydroxymethyl)glutathione | cytosol | 4.4.1.22 | - | -
S-(hydroxymethyl)glutathione dehydrogenase | NAD + S-(Hydroxymethyl)glutathione => H+ + NADH + S-Formylglutathione | cytosol | 1.1.1.284 | NP_414890.1 or NP_415141.1 | -
NAD-linked formaldehyde dehydrogenase | NAD + GSH + Formaldehyde <=> H+ + NADH + S-Formylglutathione | cytosol | 1.1.1.284 | NP_414890.1 or NP_415141.1 | -
S-(hydroxymethyl)glutathione:NADP+ oxidoreductase | NADP + S-(Hydroxymethyl)glutathione => H+ + NADPH + S-Formylglutathione | cytosol | 1.1.1.284 | NP_414890.1 or NP_415141.1 | -
formaldehyde glutathione ligase (spontaneous) | GSH + Formaldehyde <=> hydroxymethylglutathione | cytosol | 4.4.1.22 | - | -